# Biosynthesis of nucleotide sugars - Mycolicibacterium phlei
KEGG pathway mphl01250
Organism: Mycolicibacterium phlei (Prokaryotes > Bacteria > Actinomycetota > Mycolicibacterium)
Projected from a reference pathway through KEGG orthologs, so not all of it need apply to this organism.
Only part of this genome's gene assignments is listed here.
Class: Pathway map

[UDP-MurNAc biosynthesis, Fru-6P => UDP-MurNAc (module M00995, complete in this genome)]
(1) D-Fructose 6-phosphate => D-Glucosamine 6-phosphate. L-Glutamine + D-Fructose 6-phosphate <=> L-Glutamate + D-Glucosamine 6-phosphate (R00768, EC 2.6.1.16). Catalysed by glutamine---fructose-6-phosphate transaminase (isomerizing): glmS_2 (MPHLCCUG_01409).
(2) D-Glucosamine 6-phosphate => alpha-D-Glucosamine 1-phosphate. alpha-D-Glucosamine 1-phosphate <=> D-Glucosamine 6-phosphate (R02060, EC 5.4.2.10). Catalysed by phosphoglucosamine mutase: glmM (MPHLCCUG_01403).
(3) alpha-D-Glucosamine 1-phosphate => N-Acetyl-alpha-D-glucosamine 1-phosphate. Acetyl-CoA + alpha-D-Glucosamine 1-phosphate <=> CoA + N-Acetyl-alpha-D-glucosamine 1-phosphate (R05332, EC 2.3.1.157). Catalysed by bifunctional UDP-N-acetylglucosamine pyrophosphorylase / glucosamine-1-phosphate N-acetyltransferase: glmU (MPHLCCUG_04362).
(4) N-Acetyl-alpha-D-glucosamine 1-phosphate => UDP-N-acetyl-alpha-D-glucosamine. UTP + N-Acetyl-alpha-D-glucosamine 1-phosphate <=> Diphosphate + UDP-N-acetyl-alpha-D-glucosamine (R00416, EC 2.7.7.23). Catalysed by bifunctional UDP-N-acetylglucosamine pyrophosphorylase / glucosamine-1-phosphate N-acetyltransferase: glmU.
(5) UDP-N-acetyl-alpha-D-glucosamine => UDP-N-acetyl-3-(1-carboxyvinyl)-D-glucosamine. Phosphoenolpyruvate + UDP-N-acetyl-alpha-D-glucosamine <=> UDP-N-acetyl-3-(1-carboxyvinyl)-D-glucosamine + Orthophosphate (R00660, EC 2.5.1.7). Catalysed by UDP-N-acetylglucosamine 1-carboxyvinyltransferase: murA (MPHLCCUG_03910).
(6) UDP-N-acetyl-3-(1-carboxyvinyl)-D-glucosamine => UDP-N-acetylmuramate. UDP-N-acetylmuramate + NAD+ <=> UDP-N-acetyl-3-(1-carboxyvinyl)-D-glucosamine + NADH + H+ (R03191, EC 1.3.1.98). Catalysed by UDP-N-acetylmuramate dehydrogenase: murB (MPHLCCUG_04516). Alternatively: UDP-N-acetylmuramate + NADP+ <=> UDP-N-acetyl-3-(1-carboxyvinyl)-D-glucosamine + NADPH + H+ (R03192, EC 1.3.1.98). Catalysed by UDP-N-acetylmuramate dehydrogenase: murB.

[UDP-Glc biosynthesis, Glc => UDP-Glc (module M00549, complete in this genome)]
(1) alpha-D-Glucose => alpha-D-Glucose 6-phosphate. ATP + alpha-D-Glucose <=> ADP + alpha-D-Glucose 6-phosphate (R01786, EC 2.7.1.2). Catalysed by glucokinase: nanK (MPHLCCUG_01244). Alternatively: Polyphosphate + alpha-D-Glucose <=> Polyphosphate + alpha-D-Glucose 6-phosphate (R02189, EC 2.7.1.63). Catalysed by polyphosphate glucokinase: ppgK (MPHLCCUG_03107).
(2) alpha-D-Glucose 6-phosphate => D-Glucose 1-phosphate. D-Glucose 1-phosphate <=> alpha-D-Glucose 6-phosphate (R00959, EC 5.4.2.2). Catalysed by phosphoglucomutase: pgm (MPHLCCUG_01843).
(3) D-Glucose 1-phosphate => UDP-glucose. UTP + D-Glucose 1-phosphate <=> Diphosphate + UDP-glucose (R00289, EC 2.7.7.9). Catalysed by UTP--glucose-1-phosphate uridylyltransferase: gtaB (MPHLCCUG_00965).

[dTDP-L-Rha biosynthesis, Glc-1P => dTDP-L-Rha (module M00793, complete in this genome)]
(1) D-Glucose 1-phosphate => dTDP-glucose. dTTP + D-Glucose 1-phosphate <=> Diphosphate + dTDP-glucose (R02328, EC 2.7.7.24). Catalysed by glucose-1-phosphate thymidylyltransferase: rmlA (MPHLCCUG_04719).
(2) dTDP-glucose => dTDP-4-oxo-6-deoxy-D-glucose. dTDP-glucose <=> dTDP-4-oxo-6-deoxy-D-glucose + H2O (R06513, EC 4.2.1.46). Catalysed by dTDP-glucose 4,6-dehydratase: rmlB (MPHLCCUG_01369).
(3) dTDP-4-oxo-6-deoxy-D-glucose <=> dTDP-4-dehydro-beta-L-rhamnose (R06514, EC 5.1.3.13). Catalysed by dTDP-4-dehydrorhamnose 3,5-epimerase: rmlC (MPHLCCUG_01368).
(4) dTDP-4-dehydro-beta-L-rhamnose => dTDP-L-rhamnose. dTDP-L-rhamnose + NADP+ <=> dTDP-4-dehydro-beta-L-rhamnose + NADPH + H+ (R02777, EC 1.1.1.133). Catalysed by dTDP-4-dehydrorhamnose reductase: rmlD (MPHLCCUG_01622).

[GDP-Man biosynthesis, Fru-6P => GDP-Man (module M01000, complete in this genome)]
(1) D-Fructose 6-phosphate <=> D-Mannose 6-phosphate. D-Mannose 6-phosphate <=> D-Fructose 6-phosphate (R00772, EC 5.3.1.8). Catalysed by mannose-6-phosphate isomerase: manA (MPHLCCUG_01634).
(2) D-Mannose 6-phosphate <=> D-Mannose 1-phosphate (R01818, EC 5.4.2.8). Catalysed by phosphomannomutase: algC (MPHLCCUG_01632).
(3) D-Mannose 1-phosphate => GDP-mannose. GTP + D-Mannose 1-phosphate <=> Diphosphate + GDP-mannose (R00885, EC 2.7.7.13). Catalysed by mannose-1-phosphate guanylyltransferase: hddC (MPHLCCUG_01624).

[UDP-Gal biosynthesis, Gal => UDP-Gal (module M00554, complete in this genome)]
(1) alpha-D-Galactose => alpha-D-Galactose 1-phosphate. ATP + alpha-D-Galactose <=> ADP + alpha-D-Galactose 1-phosphate (R01092, EC 2.7.1.6). Catalysed by galactokinase: galK (MPHLCCUG_01546).
(2) alpha-D-Galactose 1-phosphate => UDP-alpha-D-galactose. UDP-glucose + alpha-D-Galactose 1-phosphate <=> D-Glucose 1-phosphate + UDP-alpha-D-galactose (R00955, EC 2.7.7.12). Catalysed by UDPglucose--hexose-1-phosphate uridylyltransferase: galT (MPHLCCUG_01547).

[UDP-GlcA/GalA biosynthesis, UDP-Glc => UDP-GlcA => UDP-GalA (module M00999, complete in this genome)]
(1) UDP-glucose => UDP-glucuronate. UDP-glucose + H2O + 2 NAD+ <=> UDP-glucuronate + 2 NADH + 2 H+ (R00286, EC 1.1.1.22). Catalysed by UDPglucose 6-dehydrogenase: ywqF_1 (MPHLCCUG_00985).
(2) UDP-glucuronate <=> UDP-D-galacturonate (R01385, EC 5.1.3.6). Catalysed by UDP-glucuronate 4-epimerase: fcl (MPHLCCUG_03758).

[UDP-Galf biosynthesis, UDP-Glc => UDP-Galf (module M01004, complete in this genome)]
(1) UDP-glucose <=> UDP-alpha-D-galactose (R00291, EC 5.1.3.2). Catalysed by UDP-glucose 4-epimerase: galE_1 (MPHLCCUG_00423), galE_4 (MPHLCCUG_04500).
(2) UDP-alpha-D-galactose <=> UDP-alpha-D-galactofuranose (R00505, EC 5.4.99.9). Catalysed by UDP-galactopyranose mutase: glf (MPHLCCUG_00196).

[Further reactions]
Sedoheptulose 7-phosphate <=> D-glycero-beta-D-manno-Heptose 7-phosphate (R05645, EC 5.3.1.28). Catalysed by D-sedoheptulose 7-phosphate isomerase: gmhA (MPHLCCUG_04119).
Sedoheptulose 7-phosphate <=> D-glycero-alpha-D-manno-Heptose 7-phosphate (R09769, EC 5.3.1.28). Catalysed by D-sedoheptulose 7-phosphate isomerase: gmhA.
UDP-N-acetyl-D-mannosamine => UDP-N-acetyl-D-mannosaminouronate. UDP-N-acetyl-D-mannosamine + 2 NAD+ + H2O <=> UDP-N-acetyl-D-mannosaminouronate + 2 NADH + 2 H+ (R03317, EC 1.1.1.336). Catalysed by UDP-N-acetyl-D-mannosaminuronic acid dehydrogenase: ywqF_2 (MPHLCCUG_01587).
D-Glucose 1-phosphate => ADP-glucose. ATP + D-Glucose 1-phosphate <=> Diphosphate + ADP-glucose (R00948, EC 2.7.7.27). Catalysed by glucose-1-phosphate adenylyltransferase: glgC (MPHLCCUG_04043).
dTDP-6-deoxy-beta-L-talose <=> dTDP-L-rhamnose (R10279, EC 5.1.3.25). Catalysed by dTDP-L-rhamnose 4-epimerase: wbiB (MPHLCCUG_04450).
alpha-D-Glucose 6-phosphate <=> D-Fructose 6-phosphate (R13199, EC 5.3.1.9). Catalysed by glucose-6-phosphate isomerase: pgi_2 (MPHLCCUG_00928).
UDP-L-arabinose <=> UDP-L-arabinofuranose (R09009, EC 5.4.99.9). Catalysed by UDP-galactopyranose mutase: glf.
D-Fructose => D-Fructose 6-phosphate. ATP + D-Fructose <=> ADP + D-Fructose 6-phosphate (R00760, EC 2.7.1.4). Catalysed by fructokinase: kdgK (MPHLCCUG_00883).

[Modules complete in this genome]
UDP-Glc biosynthesis, Glc => UDP-Glc (M00549)
UDP-Gal biosynthesis, Gal => UDP-Gal (M00554)
dTDP-L-Rha biosynthesis, Glc-1P => dTDP-L-Rha (M00793)
UDP-GlcNAc biosynthesis, prokaryotes, Fru-6P => UDP-GlcNAc (M00909)
UDP-MurNAc biosynthesis, Fru-6P => UDP-MurNAc (M00995)
UDP-GlcA/GalA biosynthesis, UDP-Glc => UDP-GlcA => UDP-GalA (M00999)
UDP-Galf biosynthesis, UDP-Glc => UDP-Galf (M01004)
GDP-Man biosynthesis, Fru-6P => GDP-Man (M01000)
